One subsystem of SRR9221974.asm1 (Gibbons-Lab/2021_microbiome_course_data), a genome-scale metabolic model of an organism or community that the file does not name: 3 reactions and 3 genes.
The model file names no subsystems; reactions are grouped by the subsystem or pathway that their identifiers have in BiGG, VMH, KEGG or MetaCyc, so a group may be only a fragment of its pathway.

1. FRD5, EC 1.3.99.1
   Fumarate + Menaquinol 6 → Menaquinone 6 + Succinate  (cytosol)

2. Pyruvate carboxylase, EC 6.4.1.1
   ATP + Bicarbonate + Pyruvate → ADP + H+ + Oxaloacetate + Phosphate  (cytosol)
   Genes: k79_35_219 or k79_35_220

3. Pyruvate dehydrogenase (dihydrolipoamide dehydrogenase) reversible, EC 1.8.1.4
   Dihydrolipoamide + Nicotinamide adenine dinucleotide → H+ + Lipoamide + Nicotinamide adenine dinucleotide - reduced  (cytosol)
   Genes: k79_65_43

Subsystem: TCA cycle